Alternate Carbon Metabolism in an organism or community that the file does not name
Subsystem of model_An gapfilled from CarveMe reactions (pramotec/GSMN_chlamy), a genome-scale metabolic model of an organism or community that the file does not name. It holds 27 reactions.
The model file names no subsystems; reactions are grouped by the subsystem or pathway that their identifiers have in BiGG, VMH, KEGG or MetaCyc, so a group may be only a fragment of its pathway.

1. alcohol dehydrogenase (glycerol, NAD), EC 1.1.1.21, 1.1.1.72
   D-Glyceraldehyde + H+ + NADH <-> Glycerol + NAD+  (cytosol)

2. glycerol kinase, EC 2.7.1.30
   ATP + Glycerol -> ADP + Glycerol 3-phosphate + H+  (cytosol)

3. Glycerol-3-phosphatase, EC 3.1.3.2, 3.1.3.21
   Glycerol 3-phosphate + H2O -> Glycerol + Phosphate  (cytosol)

4. ribokinase (deoxyribose), EC 2.7.1.15
   ATP + Deoxyribose -> 2-Deoxy-D-ribose 5-phosphate + ADP + H+  (cytosol)

5. glycerol-3-phosphate dehydrogenase [NAD(P)], EC 1.1.1.94
   Dihydroxyacetone phosphate + H+ + NADPH <-> Glycerol 3-phosphate + NADP+  (chloroplast)

6. D-glucosamine-6-phosphate aminohydrolase (ketol isomerizing), EC 3.5.99.6
   D-Glucosamine 6-phosphate + H2O <-> beta-D-Fructose 6-phosphate + Ammonium  (cytosol)

7. glycine transaminase, EC 2.6.1.4, 2.6.1.44
   L-Glutamate + Glyoxylate -> 2-Oxoglutarate + Glycine  (mitochondria)

8. phosphopentomutase, EC 5.4.2, 5.4.2.2, 5.4.2.7
   alpha-D-Ribose 1-phosphate <-> alpha-D-Ribose 5-phosphate  (cytosol)

9. Uridine hydrolase, EC 3.2.2.3
   H2O + Uridine -> D-Ribose + Uracil  (cytosol)

10. Ribokinase (ribose), EC 2.7.1.15
   ATP + D-Ribose -> ADP + H+ + alpha-D-Ribose 5-phosphate  (cytosol)

11. Acetate-CoA ligase (ADP-forming), EC 6.2.1.13
   ATP + CoA + Propionate (n-C3:0) -> ADP + Phosphate + Propanoyl-CoA  (cytosol)

12. propanoyl-CoA:NADP+ 2-oxidoreductase, EC 1.3.1.-, 1.3.1.84
   NADP+ + Propanoyl-CoA <-> H+ + NADPH + Propenoyl-CoA  (cytosol)

13. Alcohol dehydrogenase (methanol), EC 1.1.1.244
   Methanol + NAD+ <-> Formaldehyde + H+ + NADH  (cytosol)

14. Aldehyde dehydrogenase (acetaldehyde, NAD), EC 1.2.1.3, 1.2.1.5
   Acetaldehyde + H2O + NAD+ -> Acetate + 2 H+ + NADH  (cytosol)

15. Aldehyde dehydrogenase (acetaldehyde, NADP), EC 1.2.1.-, 1.2.1.4, 1.2.1.5
   Acetaldehyde + H2O + NADP+ -> Acetate + 2 H+ + NADPH  (cytosol)

16. Aldehyde dehydrogenase (butanal, NAD)
   Butanal + H2O + NAD+ -> Butyrate (n-C4:0) + 2 H+ + NADH  (cytosol)

17. Allantoate amidohydrolase, EC 3.5.3.9
   Allantoate + 2 H2O + 2 H+ -> CO2 + 2 Ammonium + (-)-Ureidoglycolate  (cytosol)

18. Galactokinase, EC 2.7.1.6
   ATP + D-Galactose <-> ADP + alpha-D-Galactose 1-phosphate + H+  (cytosol)

19. Myo-Inositol:oxygen oxidoreductase, EC 1.13.99.1
   myo-Inositol + O2 <-> D-Glucuronate + H2O + H+  (cytosol)

20. Phosphoglycolate phosphatase, EC 3.1.3.18
   2-Phosphoglycolate + H2O -> Glycolate + Phosphate  (cytosol)

21. Phosphomannomutase, EC 5.4.2.8
   D-mannose 1-phosphate <-> D-Mannose 6-phosphate  (cytosol)

22. Mannose 6-phosphate phosphatase
   H2O + D-Mannose 6-phosphate -> D-Mannose + Phosphate  (cytosol)

23. Hexokinase (D-mannose:ATP), EC 2.7.1.1, 2.7.1.7
   ATP + D-Mannose -> ADP + H+ + D-Mannose 6-phosphate  (cytosol)

24. Trehalose-phosphatase, EC 3.1.3.12
   H2O + alpha,alpha'-Trehalose 6-phosphate -> Phosphate + Trehalose  (cytosol)

25. UDPglucose 4-epimerase, EC 5.1.3.2
   UDP-glucose <-> UDP-galactose  (cytosol)

26. ATP:glycerone phosphotransferase, EC 2.7.1.121
   ATP + Dihydroxyacetone -> ADP + Dihydroxyacetone phosphate + H+  (cytosol)

27. Alkaline phosphatase, EC 3.1.3, 3.1.3.1, 3.1.3.2
   Dihydroxyacetone phosphate + H2O -> Dihydroxyacetone + Phosphate  (cytosol)